Porphyrin and chlorophyll metabolism in Tsukamurella paurometabola DSM 20162
Subsystem of KBase model GCF_000092225.1, a genome-scale metabolic model of Tsukamurella paurometabola DSM 20162. It holds 34 reactions and 24 genes.
The model file names no subsystems; reactions are grouped by the subsystem or pathway that their identifiers have in BiGG, VMH, KEGG or MetaCyc, so a group may be only a fragment of its pathway.

reaction | equation | compartment | EC | gene rule | PMID
rxn03384_c0: Uroporphyrinogen I carboxy-lyase | 4 H+ + UroporphyrinogenI <=> 4 CO2 + CoproporphyrinogenI | cytosol | 4.1.1.37 | TPAU_RS09465 | -
rxn02775_c0: S-Adenosyl-L-methionine:precorrin-4 C20-methyltransferase | S-Adenosyl-L-methionine + Precorrin 2 <=> S-Adenosyl-homocysteine + H+ + Precorrin 3A | cytosol | 2.1.1.130 | TPAU_RS10965 | -
rxn03534_c0: Precorrin 5 <=> Precorrin 6X | H2O + S-Adenosyl-L-methionine + Precorrin 5 <=> S-Adenosyl-homocysteine + Acetate + 2 H+ + Precorrin 6A | cytosol | 2.1.1.152 | TPAU_RS16750 | -
rxn04048_c0: cobalt-precorrin-4 methyltransferase | S-Adenosyl-L-methionine + Cobalt-precorrin 4 <=> S-Adenosyl-homocysteine + H+ + Cobalt-precorrin 5 | cytosol | 2.1.1.133 | TPAU_RS10910 | -
rxn03514_c0: S-adenosyl-L-methionine:precorrin-4 C11 methyltransferase | S-Adenosyl-L-methionine + Precorrin 4 <=> S-Adenosyl-homocysteine + H+ + Precorrin 5 | cytosol | 2.1.1.133 | TPAU_RS10910 | -
rxn03513_c0: S-Adenosyl-L-methionine:precorrin-3B C17-methyltransferase | S-Adenosyl-L-methionine + Precorrin 3B <=> S-Adenosyl-homocysteine + 2 H+ + Precorrin 4 | cytosol | 2.1.1.131 | TPAU_RS10965 | -
rxn04047_c0: precorrin-3B C17-methyltransferase | S-Adenosyl-L-methionine + Cobalt-precorrin 3 <=> S-Adenosyl-homocysteine + Cobalt-precorrin 4 | cytosol | 2.1.1.131 | TPAU_RS10965 | -
rxn00029_c0: 5-aminolevulinate hydro-lyase (adding 5-aminolevulinate and cyclizing; porphobilinogen-forming) | 2 5-Aminolevulinate => 2 H2O + H+ + Porphobilinogen | cytosol | 4.2.1.24 | TPAU_RS03290 | -
rxn00060_c0: porphobilinogen:(4-[2-carboxyethyl]-3-[carboxymethyl]pyrrol-2-yl)methyltransferase (hydrolysing) | H2O + 4 Porphobilinogen => 4 NH3 + Hydroxymethylbilane | cytosol | 2.5.1.61, 4.3.1.8 | TPAU_RS03280 | -
rxn02264_c0: Hydroxymethylbilane hydro-lyase(cyclizing) | Hydroxymethylbilane <=> H2O + UroporphyrinogenIII | cytosol | 4.2.1.75 | TPAU_RS03285 | -
rxn02288_c0: Uroporphyrinogen-III carboxy-lyase | 4 H+ + UroporphyrinogenIII <=> 4 CO2 + CoproporphyrinogenIII | cytosol | 4.1.1.37 | TPAU_RS09465 | -
rxn02303_c0: Coproporphyrinogen:oxygen oxidoreductase(decarboxylating) | O2 + 2 H+ + CoproporphyrinogenIII <=> 2 H2O + 2 CO2 + ProtoporphyrinogenIX | cytosol | 1.3.3.3 | TPAU_RS13865 | -
rxn02304_c0: Protoporphyrinogen-IX:oxygen oxidoreductase | 3 O2 + 2 ProtoporphyrinogenIX <=> 6 H2O + 2 Protoporphyrin | cytosol | 1.3.3.4 | TPAU_RS09470 | -
rxn00224_c0: protoheme ferro-lyase (protoporphyrin-forming) | Protoporphyrin + Fe2+ <=> Heme + 2 H+ | cytosol | 4.99.1.1 | TPAU_RS10435 | -
rxn08707_c0: protoheme IX farnesyltransferase | H2O + Heme + Farnesyldiphosphate <=> PPi + H+ + hemeO | cytosol | 2.5.1.- | TPAU_RS12610 | -
rxn01629_c0: (S)-4-Amino-5-oxopentanoate 4,5-aminomutase | 5-Aminolevulinate <=> L-Glutamate1-semialdehyde | cytosol | 5.4.3.8 | TPAU_RS00365 and TPAU_RS03375 and TPAU_RS19730 | -
rxn06591_c0: L-glutamate-semialdehyde: NADP+ oxidoreductase(L-glutamyl-tRNA(Glu)-forming) | NADPH + H+ + L-Glutamyl-tRNA-Glu <=> NADP + L-Glutamate1-semialdehyde + tRNA-Glu | cytosol | 1.2.1.70 | TPAU_RS03275 | -
rxn06937_c0: L-Glutamate:tRNA(Glu) ligase (AMP-forming) | ATP + L-Glutamate + tRNA-Glu => PPi + AMP + H+ + L-Glutamyl-tRNA-Glu | cytosol | 6.1.1.17, 6.1.1.24 | TPAU_RS14280 | -
rxn04052_c0: precorrin-8X methylmutase | 2 H+ + Cobalt-precorrin 8 <=> Cobyrinate | cytosol | 5.4.1.2, 5.4.99.60 | TPAU_RS10970 | -
rxn11650_c0: cob(II)yrinic acid-a,c-diamide:FMN oxidoreductase | FMNH2 + 2 Cob(II)yrinate diamide <=> FMN + 3 H+ + 2 Cob(I)yrinate diamide | cytosol | 1.16.8.1 | TPAU_RS00450 | -
rxn03535_c0: ATP:cob(I)yrinic acid-a,c-diamide Cobeta-adenosyltransferase | ATP + H+ + Cob(I)yrinate diamide <=> Triphosphate + Adenosyl cobyrinate diamide | cytosol | 2.5.1.17 | TPAU_RS08530 | -
rxn05029_c0: ATP:cobinamide Cobeta-adenosyltransferase | ATP + H+ + Cobinamide <=> Triphosphate + Adenosyl cobinamide | cytosol | 2.5.1.17 | TPAU_RS08530 | -
rxn05054_c0: adenosylcobyric acid:(R)-1-aminopropan-2-ol ligase (ADP-forming) | ATP + 1-Aminopropan-2-ol + Adenosylcobyric acid <=> ADP + Phosphate + H+ + Adenosyl cobinamide | cytosol | 6.3.1.10 | TPAU_RS13575 | -
rxn04413_c0: rxn04413 | GTP + Adenosyl cobinamide => GDP + H+ + Adenosyl cobinamide phosphate | cytosol | 2.7.1.156 | - | -
rxn04384_c0: adenosylcobyric acid:(R)-1-aminopropan-2-yl phosphate ligase | ATP + (R)-1-Aminopropan-2-yl phosphate + Adenosylcobyric acid <=> ADP + Phosphate + H+ + Adenosyl cobinamide phosphate | cytosol | 6.3.1.10 | TPAU_RS13575 | -
rxn03537_c0: Adenosyl cobinamide phosphate guanyltransferase | GTP + Adenosyl cobinamide phosphate => PPi + H+ + Adenosylcobinamide-GDP | cytosol | 2.7.7.62 | - | -
rxn03538_c0: Adenosylcobalamin 5'-phosphate synthase | alpha-Ribazole + Adenosylcobinamide-GDP <=> H+ + GMP + Calomide | cytosol | 2.7.8.26 | TPAU_RS07655 | -
rxn03540_c0: adenosylcobyric acid synthase (glutamine-hydrolysing) | 4 H2O + 4 ATP + 4 L-Glutamine + Adenosyl cobyrinate diamide <=> 4 ADP + 4 Phosphate + 4 L-Glutamate + 4 H+ + Adenosylcobyric acid | cytosol | 6.3.5.10 | TPAU_RS08495 | -
rxn00056_c0: Fe(II):oxygen oxidoreductase | O2 + 4 H+ + 4 Fe2+ <=> 2 H2O + 4 fe3 | cytosol | 1.16.3.1 | TPAU_RS02685 | -
rxn02897_c0: Nicotinate-nucleotide:dimethylbenzimidazole phospho-D-ribosyltransferase | Nicotinate ribonucleotide + Dimethylbenzimidazole <=> H+ + Niacin + alpha-Ribazole 5'-phosphate | cytosol | 2.4.2.21 | TPAU_RS07660 | -
rxn03150_c0: alpha-ribazole 5-phosphate phosphatase | H2O + alpha-Ribazole 5'-phosphate => Phosphate + alpha-Ribazole | cytosol | 3.1.3.73 | - | -
rxn03512_c0: Precorrin 8X 11,12-methylmutase | 3 H+ + Precorrin 8 <=> Hydrogenobyrinate | cytosol | 5.4.1.2, 5.4.99.61 | TPAU_RS10970 | -
rxn02774_c0: S-Adenosyl-L-methionine:uroporphyrin-III C-methyltransferase | NAD + Precorrin 2 => NADH + 2 H+ + Sirohydrochlorin | cytosol | 1.3.1.76 | - | -
rxn02056_c0: S-Adenosyl-L-methionine:uroporphyrin-III C-methyltransferase | Sirohydrochlorin + Fe2+ => 2 H+ + Siroheme | cytosol | 4.99.1.4 | - | -